Glyoxylate Metabolism in Fructobacillus durionis DSM 19113
Subsystem of EMBL GEMs Fructobacillus durionis DSM 19113, a genome-scale metabolic model of Fructobacillus durionis DSM 19113. It holds 3 reactions and 1 gene.
The model file names no subsystems; reactions are grouped by the subsystem or pathway that their identifiers have in BiGG, VMH, KEGG or MetaCyc, so a group may be only a fragment of its pathway.

- ATP + (R)-Glycerate → 3-Phospho-D-glycerate + ADP + H+ in the cytosol. Glycerate kinase (EC 2.7.1.31), no gene assigned.
- Glyoxylate + H+ + Nicotinamide adenine dinucleotide - reduced → Glycolate + Nicotinamide adenine dinucleotide in the cytosol. Glycolate dehydrogenase (NAD) (EC 1.1.1.79), encoded by WP_091502302.1.
- Glyoxylate + H+ + Nicotinamide adenine dinucleotide phosphate - reduced → Glycolate + Nicotinamide adenine dinucleotide phosphate in the cytosol. Glycolate dehydrogenase (NADP) (EC 1.1.1.79), encoded by WP_091502302.1.